Drug metabolism in an organism that the file does not name (part 5 of 6)
Subsystem of ecMouseGEM (ecModels, model), a genome-scale metabolic model of an organism that the file does not name. It holds 1039 reactions and 52 genes.

677. PAPitr (reversible) (MA-R13006_REV)
   PAP [cytosol] → PAP [endoplasmic reticulum]

678. PAPitr (MA-R13006)
   PAP [endoplasmic reticulum] → PAP [cytosol]

679. efflux of sulphate-conjugate-3-methoxy-acetaminophen into hepatic vein (MA-R12837)
   ATP [cytosol] + H2O [cytosol] + sulphate-conjugate-3-methoxy-acetaminophen [cytosol] → ADP [cytosol] + H+ [cytosol] + Pi [cytosol] + sulphate-conjugate-3-methoxy-acetaminophen [extracellular]

680. 3MEACMPitr (MA-R12901)
   3-methoxy-acetaminophen [cytosol] → 3-methoxy-acetaminophen [endoplasmic reticulum]

681. 3MEACMPitr (reversible) (MA-R12901_REV)
   3-methoxy-acetaminophen [endoplasmic reticulum] → 3-methoxy-acetaminophen [cytosol]

682. glucuronidation of 3-methoxy-acetaminophen in hepatocytes (arm) (arm_MA-R12728)
   SAH + UDP-glucuronate + 3-methoxy-acetaminophen → pmet_MA-R12728  (endoplasmic reticulum)
   Genes: Ugt1a1 or Ugt1a6b or Ugt1a7c

683. glucuronidation of 3-methoxy-acetaminophen in hepatocytes (No1) (MA-R12728No1)
   0.0034722 prot_Q63886 [cytosol] + pmet_MA-R12728 [endoplasmic reticulum] → SAM [endoplasmic reticulum] + UDP [endoplasmic reticulum] + glucuronide-conjugate of 3-methoxy-acetaminophen [endoplasmic reticulum]
   Genes: Ugt1a1

684. GLC3MEACPitr (reversible) (MA-R12952_REV)
   glucuronide-conjugate of 3-methoxy-acetaminophen [endoplasmic reticulum] → glucuronide-conjugate of 3-methoxy-acetaminophen [cytosol]

685. efflux of glucuronide-conjugate of 3-methoxy-acetaminophen into hepatic vein (MA-R12729)
   ATP [cytosol] + H2O [cytosol] + glucuronide-conjugate of 3-methoxy-acetaminophen [cytosol] → ADP [cytosol] + H+ [cytosol] + Pi [cytosol] + glucuronide-conjugate of 3-methoxy-acetaminophen [extracellular]

686. GLC3MEACPitr (MA-R12952)
   glucuronide-conjugate of 3-methoxy-acetaminophen [cytosol] → glucuronide-conjugate of 3-methoxy-acetaminophen [endoplasmic reticulum]

687. glucuronidation of 3-methoxy-acetaminophen in hepatocytes (No2) (MA-R12728No2)
   0.0034722 prot_Q6ZQM8 [cytosol] + pmet_MA-R12728 [endoplasmic reticulum] → SAM [endoplasmic reticulum] + UDP [endoplasmic reticulum] + glucuronide-conjugate of 3-methoxy-acetaminophen [endoplasmic reticulum]
   Genes: Ugt1a7c

688. efflux of 3-OH-acetaminophen into hepatic vein (MA-R12388)
   ATP [cytosol] + H2O [cytosol] + 3-hydroxy-acetaminophen [cytosol] → ADP [cytosol] + H+ [cytosol] + Pi [cytosol] + 3-hydroxy-acetaminophen [extracellular]

689. excretion of 4-beta-OH-gliclazide into bile (MA-R12389)
   ATP [cytosol] + H2O [cytosol] + 4-beta-OH-gliclazide [cytosol] → ADP [cytosol] + H+ [cytosol] + Pi [cytosol] + 4-beta-OH-gliclazide [extracellular]

690. excretion of 4-beta-OH-gliclazide into hepatic vein (reversible) (MA-R12391_REV)
   4-beta-OH-gliclazide [extracellular] → 4-beta-OH-gliclazide [cytosol]

691. excretion of 4-beta-OH-gliclazide into hepatic vein (MA-R12391)
   4-beta-OH-gliclazide [cytosol] → 4-beta-OH-gliclazide [extracellular]

692. 4BHGLZitr (reversible) (MA-R12903_REV)
   4-beta-OH-gliclazide [cytosol] → 4-beta-OH-gliclazide [endoplasmic reticulum]

693. 4BHGLZitr (MA-R12903)
   4-beta-OH-gliclazide [endoplasmic reticulum] → 4-beta-OH-gliclazide [cytosol]

694. oxidation of gliclazide to 4-beta-OH-gliclazide in hepatocytes (MA-R12390)
   H+ + NADPH + O2 + Gliclazide → H2O + NADP+ + 4-beta-OH-gliclazide  (endoplasmic reticulum)

695. efflux of 4-OH-midazolam-glucuronide into hepatic vein (MA-R12402)
   4-OH-midazolam-glucuronide [cytosol] → 4-OH-midazolam-glucuronide [extracellular]

696. efflux of 4-OH-midazolam-glucuronide into hepatic vein (reversible) (MA-R12402_REV)
   4-OH-midazolam-glucuronide [extracellular] → 4-OH-midazolam-glucuronide [cytosol]

697. 4HMDGLUCitr (reversible) (MA-R12906_REV)
   4-OH-midazolam-glucuronide [cytosol] → 4-OH-midazolam-glucuronide [endoplasmic reticulum]

698. 4HMDGLUCitr (MA-R12906)
   4-OH-midazolam-glucuronide [endoplasmic reticulum] → 4-OH-midazolam-glucuronide [cytosol]

699. glucuronidation of 4-OH-midazolam in enterocytes (MA-R12403)
   UDP-glucuronate + 4-OH-midazolam → H+ + UDP + 4-OH-midazolam-glucuronide  (endoplasmic reticulum)
   Genes: Ugt1a5 or Ugt2b1

700. efflux of 4-OH-midazolam into hepatic vein (MA-R12405)
   4-OH-midazolam [cytosol] → 4-OH-midazolam [extracellular]

701. efflux of 4-OH-midazolam into hepatic vein (reversible) (MA-R12405_REV)
   4-OH-midazolam [extracellular] → 4-OH-midazolam [cytosol]

702. 4OHMDZitr (reversible) (MA-R12907_REV)
   4-OH-midazolam [cytosol] → 4-OH-midazolam [endoplasmic reticulum]

703. 4OHMDZitr (MA-R12907)
   4-OH-midazolam [endoplasmic reticulum] → 4-OH-midazolam [cytosol]

704. oxidation of 4-OH-midazolam to 1,4-Dihydroxy-midazolam in hepatocytes (No1) (MA-R12318No1)
   H+ [endoplasmic reticulum] + NADPH [endoplasmic reticulum] + O2 [endoplasmic reticulum] + 4-OH-midazolam [endoplasmic reticulum] + 0.00010808 prot_Q64464 [cytosol] → H2O [endoplasmic reticulum] + NADP+ [endoplasmic reticulum] + 1,4-Dihydroxy-midazolam [endoplasmic reticulum]
   Genes: Cyp3a13

705. excretion of 6-alpha-OH-gliclazide into bile (MA-R12416)
   ATP [cytosol] + H2O [cytosol] + 6-alpha-OH-gliclazide [cytosol] → ADP [cytosol] + H+ [cytosol] + Pi [cytosol] + 6-alpha-OH-gliclazide [extracellular]

706. excretion of 6-alpha-OH-gliclazide into hepatic vein (reversible) (MA-R12418_REV)
   6-alpha-OH-gliclazide [extracellular] → 6-alpha-OH-gliclazide [cytosol]

707. excretion of 6-alpha-OH-gliclazide into hepatic vein (MA-R12418)
   6-alpha-OH-gliclazide [cytosol] → 6-alpha-OH-gliclazide [extracellular]

708. 6AHGLZitr (reversible) (MA-R12912_REV)
   6-alpha-OH-gliclazide [cytosol] → 6-alpha-OH-gliclazide [endoplasmic reticulum]

709. 6AHGLZitr (MA-R12912)
   6-alpha-OH-gliclazide [endoplasmic reticulum] → 6-alpha-OH-gliclazide [cytosol]

710. oxidation of gliclazide to 6-alpha-OH-gliclazide in hepatocytes (MA-R12417)
   H+ + NADPH + O2 + Gliclazide → H2O + NADP+ + 6-alpha-OH-gliclazide  (endoplasmic reticulum)

711. excretion of 6-beta-OH-gliclazide into bile (MA-R12419)
   ATP [cytosol] + H2O [cytosol] + 6-beta-OH-gliclazide [cytosol] → ADP [cytosol] + H+ [cytosol] + Pi [cytosol] + 6-beta-OH-gliclazide [extracellular]

712. excretion of 6-beta-OH-gliclazide into hepatic vein (reversible) (MA-R12424_REV)
   6-beta-OH-gliclazide [extracellular] → 6-beta-OH-gliclazide [cytosol]

713. excretion of 6-beta-OH-gliclazide into hepatic vein (MA-R12424)
   6-beta-OH-gliclazide [cytosol] → 6-beta-OH-gliclazide [extracellular]

714. 6BHGLZitr (reversible) (MA-R13013_REV)
   6-beta-OH-gliclazide [cytosol] → 6-beta-OH-gliclazide [endoplasmic reticulum]

715. glucuronidation of 6-beta-OH-gliclazide-glucuronide in hepatocytes (MA-R12421)
   UDP-glucuronate + 6-beta-OH-gliclazide → H+ + UDP + 6-beta-OH-gliclazide-glucuronide  (endoplasmic reticulum)

716. 6BHGLZGLCitr (MA-R12913)
   6-beta-OH-gliclazide-glucuronide [endoplasmic reticulum] → 6-beta-OH-gliclazide-glucuronide [cytosol]

717. excretion of 6-beta-OH-gliclazide-glucuronide into bile (MA-R12420)
   ATP [cytosol] + H2O [cytosol] + 6-beta-OH-gliclazide-glucuronide [cytosol] → ADP [cytosol] + H+ [cytosol] + Pi [cytosol] + 6-beta-OH-gliclazide-glucuronide [extracellular]

718. excretion of 6-beta-OH-gliclazide-glucuronide into hepatic vein (reversible) (MA-R12422_REV)
   6-beta-OH-gliclazide-glucuronide [extracellular] → 6-beta-OH-gliclazide-glucuronide [cytosol]

719. excretion of 6-beta-OH-gliclazide-glucuronide into hepatic vein (MA-R12422)
   6-beta-OH-gliclazide-glucuronide [cytosol] → 6-beta-OH-gliclazide-glucuronide [extracellular]

720. 6BHGLZGLCitr (reversible) (MA-R12913_REV)
   6-beta-OH-gliclazide-glucuronide [cytosol] → 6-beta-OH-gliclazide-glucuronide [endoplasmic reticulum]

721. 6BHGLZitr (MA-R13013)
   6-beta-OH-gliclazide [endoplasmic reticulum] → 6-beta-OH-gliclazide [cytosol]

722. uptake of 6-beta-hydroxy-lovastatin by hepatocytes (MA-R12433)
   6'-beta-hydroxy-lovastatin lactone form [extracellular] → 6'-beta-hydroxy-lovastatin lactone form [cytosol]

723. uptake of 6-beta-hydroxy-lovastatin by hepatocytes (reversible) (MA-R12433_REV)
   6'-beta-hydroxy-lovastatin lactone form [cytosol] → 6'-beta-hydroxy-lovastatin lactone form [extracellular]

724. 6HLVSTitr (reversible) (MA-R12915_REV)
   6'-beta-hydroxy-lovastatin lactone form [cytosol] → 6'-beta-hydroxy-lovastatin lactone form [endoplasmic reticulum]

725. 6HLVSTitr (MA-R12915)
   6'-beta-hydroxy-lovastatin lactone form [endoplasmic reticulum] → 6'-beta-hydroxy-lovastatin lactone form [cytosol]

726. conversion of lactone form of 6-beta-hydroxy-lovastatin to acid form (No1) (MA-R12432No1)
   H2O + 6'-beta-hydroxy-lovastatin lactone form + 1.1906e-07 prot_Q62087 → H+ + 6'-beta-hydroxy-lovastatin-acid form  (cytosol)
   Genes: Pon3

727. acid catalyzed rearrangement of 6-beta-hydroxy-lovastatin-acid form (MA-R12753)
   6'-beta-hydroxy-lovastatin-acid form → 3'-hydroxy-iso-delta-4',5'-hydroxy acid form of lovastatin  (cytosol)

728. release of 3-hydroxy-iso-delta-4,5-hydroxy acid form of lovastatin into bile (No1) (MA-R12754No1)
   ATP [cytosol] + H2O [cytosol] + 3'-hydroxy-iso-delta-4',5'-hydroxy acid form of lovastatin [cytosol] + 5.2214e-06 prot_P21447 [cytosol] → ADP [cytosol] + H+ [cytosol] + Pi [cytosol] + 3'-hydroxy-iso-delta-4',5'-hydroxy acid form of lovastatin [extracellular]
   Genes: Abcb1a

729. 6HLVSTACIDitr (reversible) (MA-R12916_REV)
   6'-beta-hydroxy-lovastatin-acid form [cytosol] → 6'-beta-hydroxy-lovastatin-acid form [endoplasmic reticulum]

730. 6HLVSTACIDitr (MA-R12916)
   6'-beta-hydroxy-lovastatin-acid form [endoplasmic reticulum] → 6'-beta-hydroxy-lovastatin-acid form [cytosol]

731. uptake of 6-exomethylene-lovastatin by hepatocytes (MA-R12442)
   6'-exomethylene-lovastatin lactone form [extracellular] → 6'-exomethylene-lovastatin lactone form [cytosol]

732. uptake of 6-exomethylene-lovastatin by hepatocytes (reversible) (MA-R12442_REV)
   6'-exomethylene-lovastatin lactone form [cytosol] → 6'-exomethylene-lovastatin lactone form [extracellular]

733. 6MELVSTitr (reversible) (MA-R12920_REV)
   6'-exomethylene-lovastatin lactone form [cytosol] → 6'-exomethylene-lovastatin lactone form [endoplasmic reticulum]

734. 6MELVSTitr (MA-R12920)
   6'-exomethylene-lovastatin lactone form [endoplasmic reticulum] → 6'-exomethylene-lovastatin lactone form [cytosol]

735. conversion of lactone form of 6-exomethylene-lovastatin to acid form (No1) (MA-R12440No1)
   H2O + 6'-exomethylene-lovastatin lactone form + 1.1906e-07 prot_Q62087 → H+ + 6'-exomethylene-lovastatin-acid form  (cytosol)
   Genes: Pon3

736. 6MELVACIDitr (reversible) (MA-R12919_REV)
   6'-exomethylene-lovastatin-acid form [cytosol] → 6'-exomethylene-lovastatin-acid form [endoplasmic reticulum]

737. 6MELVACIDitr (MA-R12919)
   6'-exomethylene-lovastatin-acid form [endoplasmic reticulum] → 6'-exomethylene-lovastatin-acid form [cytosol]

738. release of 6-exomethylene-lovastatin-acid form into bile (No1) (MA-R12441No1)
   ATP [cytosol] + H2O [cytosol] + 6'-exomethylene-lovastatin-acid form [cytosol] + 5.2214e-06 prot_P21447 [cytosol] → ADP [cytosol] + H+ [cytosol] + Pi [cytosol] + 6'-exomethylene-lovastatin-acid form [extracellular]
   Genes: Abcb1a

739. excretion of 7-alpha-OH-gliclazide into bile (MA-R12448)
   ATP [cytosol] + H2O [cytosol] + 7-alpha-OH-gliclazide [cytosol] → ADP [cytosol] + H+ [cytosol] + Pi [cytosol] + 7-alpha-OH-gliclazide [extracellular]

740. excretion of 7-alpha-OH-gliclazide into hepatic vein (reversible) (MA-R12450_REV)
   7-alpha-OH-gliclazide [extracellular] → 7-alpha-OH-gliclazide [cytosol]

741. excretion of 7-alpha-OH-gliclazide into hepatic vein (MA-R12450)
   7-alpha-OH-gliclazide [cytosol] → 7-alpha-OH-gliclazide [extracellular]

742. 7AHGLZitr (reversible) (MA-R12923_REV)
   7-alpha-OH-gliclazide [cytosol] → 7-alpha-OH-gliclazide [endoplasmic reticulum]

743. 7AHGLZitr (MA-R12923)
   7-alpha-OH-gliclazide [endoplasmic reticulum] → 7-alpha-OH-gliclazide [cytosol]

744. oxidation of gliclazide to 7-alpha-OH-gliclazide in hepatocytes (MA-R12449)
   H+ + NADPH + O2 + Gliclazide → H2O + NADP+ + 7-alpha-OH-gliclazide  (endoplasmic reticulum)

745. excretion of 7-beta-OH-gliclazide into bile (MA-R12451)
   ATP [cytosol] + H2O [cytosol] + 7-beta-OH-gliclazide [cytosol] → ADP [cytosol] + H+ [cytosol] + Pi [cytosol] + 7-beta-OH-gliclazide [extracellular]

746. excretion of 7-beta-OH-gliclazide into hepatic vein (reversible) (MA-R12456_REV)
   7-beta-OH-gliclazide [extracellular] → 7-beta-OH-gliclazide [cytosol]

747. excretion of 7-beta-OH-gliclazide into hepatic vein (MA-R12456)
   7-beta-OH-gliclazide [cytosol] → 7-beta-OH-gliclazide [extracellular]

748. 7BHGLZitr (reversible) (MA-R13014_REV)
   7-beta-OH-gliclazide [cytosol] → 7-beta-OH-gliclazide [endoplasmic reticulum]

749. glucuronidation of 7-beta-OH-gliclazide-glucuronide in hepatocytes (MA-R12453)
   UDP-glucuronate + 7-beta-OH-gliclazide → H+ + UDP + 7-beta-OH-gliclazide-glucuronide  (endoplasmic reticulum)

750. 7BHGLZGLCitr (MA-R12924)
   7-beta-OH-gliclazide-glucuronide [endoplasmic reticulum] → 7-beta-OH-gliclazide-glucuronide [cytosol]

751. excretion of 7-beta-OH-gliclazide-glucuronide into bile (MA-R12452)
   ATP [cytosol] + H2O [cytosol] + 7-beta-OH-gliclazide-glucuronide [cytosol] → ADP [cytosol] + H+ [cytosol] + Pi [cytosol] + 7-beta-OH-gliclazide-glucuronide [extracellular]

752. excretion of 7-beta-OH-gliclazide-glucuronide into hepatic vein (reversible) (MA-R12454_REV)
   7-beta-OH-gliclazide-glucuronide [extracellular] → 7-beta-OH-gliclazide-glucuronide [cytosol]

753. excretion of 7-beta-OH-gliclazide-glucuronide into hepatic vein (MA-R12454)
   7-beta-OH-gliclazide-glucuronide [cytosol] → 7-beta-OH-gliclazide-glucuronide [extracellular]

754. 7BHGLZGLCitr (reversible) (MA-R12924_REV)
   7-beta-OH-gliclazide-glucuronide [cytosol] → 7-beta-OH-gliclazide-glucuronide [endoplasmic reticulum]

755. 7BHGLZitr (MA-R13014)
   7-beta-OH-gliclazide [endoplasmic reticulum] → 7-beta-OH-gliclazide [cytosol]

756. uptake of allopurinol by the enterocytes (MA-R12460)
   H+ [extracellular] + allopurinol [extracellular] → H+ [cytosol] + allopurinol [cytosol]
   Genes: Slc28a3

757. uptake of allopurinol by the hepatocytes (reversible) (MA-R12473_REV)
   allopurinol [cytosol] → allopurinol [extracellular]
   Genes: Slc22a7

758. uptake of allopurinol by the enterocytes (MA-R12471)
   Na+ [extracellular] + allopurinol [extracellular] → Na+ [cytosol] + allopurinol [cytosol]
   Genes: Slc28a1 or Slc28a2 or Slc28a3

759. oxidation of allopurinol to oxypurinol in hepatocytes (arm) (arm_MA-R12472)
   H2O + O2 + allopurinol → pmet_MA-R12472  (cytosol)
   Genes: Aox1 or Xdh

760. oxidation of allopurinol to oxypurinol in hepatocytes (No1) (MA-R12472No1)
   1.3029e-05 prot_O54754 + pmet_MA-R12472 → H2O2 + oxypurinol  (cytosol)
   Genes: Aox1

761. release of oxypurinol into portal blood (MA-R12807)
   H+ [cytosol] + oxypurinol [cytosol] → H+ [extracellular] + oxypurinol [extracellular]

762. uptake of oxypurinol by hepatocytes (MA-R12806)
   oxypurinol [extracellular] → oxypurinol [cytosol]
   Genes: Slc22a7

763. uptake of oxypurinol by hepatocytes (reversible) (MA-R12806_REV)
   oxypurinol [cytosol] → oxypurinol [extracellular]
   Genes: Slc22a7

764. release of oxypurinol into portal blood (reversible) (MA-R12807_REV)
   H+ [extracellular] + oxypurinol [extracellular] → H+ [cytosol] + oxypurinol [cytosol]

765. oxidation of allopurinol to oxypurinol in hepatocytes (No2) (MA-R12472No2)
   2.572e-06 prot_Q00519 + pmet_MA-R12472 → H2O2 + oxypurinol  (cytosol)
   Genes: Xdh

766. uptake of allopurinol by the hepatocytes (MA-R12473)
   allopurinol [extracellular] → allopurinol [cytosol]
   Genes: Slc22a7

767. uptake of acetaminophen-glutathione-conjugate into the enterocytes (MA-R12463)
   acetaminophen-glutathione-conjugate [extracellular] → acetaminophen-glutathione-conjugate [cytosol]

768. ACMPGLUTitr (MA-R13000)
   acetaminophen-glutathione-conjugate [cytosol] → acetaminophen-glutathione-conjugate [endoplasmic reticulum]

769. ACMPGLUTTRsc (MA-R12993)
   acetaminophen-glutathione-conjugate → glutamate + cysteine-conjugate-acetaminophen + glycine  (endoplasmic reticulum)

770. CYSACMPitr (MA-R12998)
   cysteine-conjugate-acetaminophen [endoplasmic reticulum] → cysteine-conjugate-acetaminophen [cytosol]

771. acetylation of cysteine-conjugate-acetaminophen in hepatocytes (MA-R12559)
   acetyl-CoA + cysteine-conjugate-acetaminophen → CoA + H+ + acetaminophen-mercapturate-conjugate/N-acetyl-cysteine-acetaminophen  (cytosol)

772. efflux of acetaminophen-mercapturate-conjugate from enterocytes into portal blood (No1) (MA-R12787No1)
   ATP [cytosol] + H2O [cytosol] + acetaminophen-mercapturate-conjugate/N-acetyl-cysteine-acetaminophen [cytosol] + 5.2214e-06 prot_B2RX12 [cytosol] → ADP [cytosol] + H+ [cytosol] + Pi [cytosol] + acetaminophen-mercapturate-conjugate/N-acetyl-cysteine-acetaminophen [extracellular]
   Genes: Abcc3

773. uptake of acetaminophen-mercapturate-conjugate by the hepatocytes (No1) (MA-R12788No1)
   ATP [cytosol] + H2O [cytosol] + acetaminophen-mercapturate-conjugate/N-acetyl-cysteine-acetaminophen [extracellular] + 5.2214e-06 prot_B2RX12 [cytosol] → ADP [cytosol] + H+ [cytosol] + Pi [cytosol] + acetaminophen-mercapturate-conjugate/N-acetyl-cysteine-acetaminophen [cytosol]
   Genes: Abcc3

774. efflux of cysteine-conjugate-acetaminophen into hepatic vein (MA-R12560)
   ATP [cytosol] + H2O [cytosol] + cysteine-conjugate-acetaminophen [cytosol] → ADP [cytosol] + H+ [cytosol] + Pi [cytosol] + cysteine-conjugate-acetaminophen [extracellular]

775. CYSACMPitr (reversible) (MA-R12998_REV)
   cysteine-conjugate-acetaminophen [cytosol] → cysteine-conjugate-acetaminophen [endoplasmic reticulum]

776. GLYitr (MA-R13004)
   glycine [endoplasmic reticulum] → glycine [cytosol]

777. GLYitr (reversible) (MA-R13004_REV)
   glycine [cytosol] → glycine [endoplasmic reticulum]

778. ACMPGLUTitr (reversible) (MA-R13000_REV)
   acetaminophen-glutathione-conjugate [endoplasmic reticulum] → acetaminophen-glutathione-conjugate [cytosol]

779. uptake of acetaminophen-glutathione-conjugate into the enterocytes (reversible) (MA-R12463_REV)
   acetaminophen-glutathione-conjugate [cytosol] → acetaminophen-glutathione-conjugate [extracellular]

780. uptake of acetaminophen-glutathione-conjugate by the hepatocytes (No1) (MA-R12465No1)
   ATP [cytosol] + H2O [cytosol] + acetaminophen-glutathione-conjugate [extracellular] + 5.2214e-06 prot_B2RX12 [cytosol] → ADP [cytosol] + H+ [cytosol] + Pi [cytosol] + acetaminophen-glutathione-conjugate [cytosol]
   Genes: Abcc3

781. efflux of acetaminophen-glutathione-conjugate from enterocytes into portal blood (No1) (MA-R12464No1)
   ATP [cytosol] + H2O [cytosol] + acetaminophen-glutathione-conjugate [cytosol] + 5.2214e-06 prot_B2RX12 [cytosol] → ADP [cytosol] + H+ [cytosol] + Pi [cytosol] + acetaminophen-glutathione-conjugate [extracellular]
   Genes: Abcc3

782. uptake of acetaminophen by enterocytes (MA-R12469)
   acetaminophen/paracetamol [extracellular] → acetaminophen/paracetamol [cytosol]

783. ACMPitr (MA-R12926)
   acetaminophen/paracetamol [cytosol] → acetaminophen/paracetamol [endoplasmic reticulum]

784. NAPQIhr (MA-R13001)
   H+ + NADPH + O2 + acetaminophen/paracetamol → 2 H2O + NADP+ + NAPQI  (endoplasmic reticulum)

785. TMACMPhr (MA-R12996)
   5 H+ + 6 NADPH + O2 + SAM + NAPQI + PAPS → 5 H2O + 6 NADP+ + SAH + thiomethyl-conjugate-acetaminophen + PAP  (endoplasmic reticulum)

786. glucuronidation of thiomethyl-acetaminophen conjugate in hepatocytes (MA-R12732)
   UDP-glucuronate + thiomethyl-conjugate-acetaminophen → H+ + UDP + glucuronide-thiomethyl-acetaminophen conjugate  (endoplasmic reticulum)

787. GTACMPitr (reversible) (MA-R12954_REV)
   glucuronide-thiomethyl-acetaminophen conjugate [endoplasmic reticulum] → glucuronide-thiomethyl-acetaminophen conjugate [cytosol]

788. efflux of glucuronide-thiomethyl-acetaminophen conjugate into hepatic vein (MA-R12733)
   ATP [cytosol] + H2O [cytosol] + glucuronide-thiomethyl-acetaminophen conjugate [cytosol] → ADP [cytosol] + H+ [cytosol] + Pi [cytosol] + glucuronide-thiomethyl-acetaminophen conjugate [extracellular]

789. GTACMPitr (MA-R12954)
   glucuronide-thiomethyl-acetaminophen conjugate [cytosol] → glucuronide-thiomethyl-acetaminophen conjugate [endoplasmic reticulum]

790. formation of thiomethyl-sulphoxide-conjugate of acetaminophen in hepatocytes (MA-R12856)
   H+ + NADPH + O2 + thiomethyl-conjugate-acetaminophen → H2O + NADP+ + thiomethyl-sulphoxide-conjugate-acetaminophen  (endoplasmic reticulum)

791. glucuronidation of thiomethyl-sulphoxide-conjugate of acetaminophen in hepatocytes (MA-R12873)
   UDP-glucuronate + thiomethyl-sulphoxide-conjugate-acetaminophen → H+ + UDP + thiomethyl-sulphoxide-acetaminophen-glucuronide  (endoplasmic reticulum)

792. TSACMGLUCitr (reversible) (MA-R12990_REV)
   thiomethyl-sulphoxide-acetaminophen-glucuronide [endoplasmic reticulum] → thiomethyl-sulphoxide-acetaminophen-glucuronide [cytosol]

793. efflux of thiomethyl-sulphoxide-acetaminophen-glucuronide into hepatic vein (MA-R12872)
   ATP [cytosol] + H2O [cytosol] + thiomethyl-sulphoxide-acetaminophen-glucuronide [cytosol] → ADP [cytosol] + H+ [cytosol] + Pi [cytosol] + thiomethyl-sulphoxide-acetaminophen-glucuronide [extracellular]

794. TSACMGLUCitr (MA-R12990)
   thiomethyl-sulphoxide-acetaminophen-glucuronide [cytosol] → thiomethyl-sulphoxide-acetaminophen-glucuronide [endoplasmic reticulum]

795. THSACMPitr (MA-R12983)
   thiomethyl-sulphoxide-conjugate-acetaminophen [endoplasmic reticulum] → thiomethyl-sulphoxide-conjugate-acetaminophen [cytosol]

796. sulphation of thiomethyl-sulphoxide-conjugate of acetaminophen in hepatocytes (MA-R12874)
   PAPS + thiomethyl-sulphoxide-conjugate-acetaminophen → H+ + PAP + thiomethyl-sulphoxide-acetaminophen-sulphate  (cytosol)

797. efflux of thiomethyl-sulphoxide-acetaminophen-sulphate into hepatic vein (MA-R12875)
   ATP [cytosol] + H2O [cytosol] + thiomethyl-sulphoxide-acetaminophen-sulphate [cytosol] → ADP [cytosol] + H+ [cytosol] + Pi [cytosol] + thiomethyl-sulphoxide-acetaminophen-sulphate [extracellular]

798. THSACMPitr (reversible) (MA-R12983_REV)
   thiomethyl-sulphoxide-conjugate-acetaminophen [cytosol] → thiomethyl-sulphoxide-conjugate-acetaminophen [endoplasmic reticulum]

799. TMACMPitr (MA-R12985)
   thiomethyl-conjugate-acetaminophen [endoplasmic reticulum] → thiomethyl-conjugate-acetaminophen [cytosol]

800. sulphation of thiomethyl-acetaminophen conjugate in hepatocytes (MA-R12848)
   PAPS + thiomethyl-conjugate-acetaminophen → H+ + PAP + sulphate-conjugate of thiomethyl-acetaminophen  (cytosol)

801. efflux of sulphate-thiomethyl-acetaminophen conjugate into hepatic vein (MA-R12849)
   ATP [cytosol] + H2O [cytosol] + sulphate-conjugate of thiomethyl-acetaminophen [cytosol] → ADP [cytosol] + H+ [cytosol] + Pi [cytosol] + sulphate-conjugate of thiomethyl-acetaminophen [extracellular]

802. TMACMPitr (reversible) (MA-R12985_REV)
   thiomethyl-conjugate-acetaminophen [cytosol] → thiomethyl-conjugate-acetaminophen [endoplasmic reticulum]

803. ACMPitr (reversible) (MA-R12926_REV)
   acetaminophen/paracetamol [endoplasmic reticulum] → acetaminophen/paracetamol [cytosol]

804. uptake of acetaminophen by enterocytes (reversible) (MA-R12469_REV)
   acetaminophen/paracetamol [cytosol] → acetaminophen/paracetamol [extracellular]

805. uptake of acetaminophen by the hepatocytes (No1) (MA-R12470No1)
   ATP [cytosol] + H2O [cytosol] + acetaminophen/paracetamol [extracellular] + 5.2214e-06 prot_B2RX12 [cytosol] → ADP [cytosol] + H+ [cytosol] + Pi [cytosol] + acetaminophen/paracetamol [cytosol]
   Genes: Abcc3

806. efflux of acetaminophen by P-gp from the enterocytes into lumen (No1) (MA-R12461No1)
   ATP [cytosol] + H2O [cytosol] + acetaminophen/paracetamol [cytosol] + 5.2214e-06 prot_P21447 [cytosol] → ADP [cytosol] + H+ [cytosol] + Pi [cytosol] + acetaminophen/paracetamol [extracellular]
   Genes: Abcb1a

807. sulphation of acetaminophen in hepatocytes (No1) (MA-R12468No1)
   PAPS + acetaminophen/paracetamol + 0.00013889 prot_P52840 → H+ + PAP + sulphate-conjugate-acetaminophen  (cytosol)
   Genes: Sult1a1

808. efflux of acetaminophen-sulphate into hepatic vein (No1) (MA-R12850No1)
   ATP [cytosol] + H2O [cytosol] + sulphate-conjugate-acetaminophen [cytosol] + 5.2214e-06 prot_B2RX12 [cytosol] → ADP [cytosol] + H+ [cytosol] + Pi [cytosol] + sulphate-conjugate-acetaminophen [extracellular]
   Genes: Abcc3

809. oxidation of acetaminophen to 3-OH-acetaminophen in hepatocytes (arm) (arm_MA-R12387)
   H+ + NADPH + O2 + acetaminophen/paracetamol → pmet_MA-R12387  (endoplasmic reticulum)
   Genes: Cyp2a4 or Cyp2e1

810. oxidation of acetaminophen to 3-OH-acetaminophen in hepatocytes (No1) (MA-R12387No1)
   0.00010808 prot_P15392 [cytosol] + pmet_MA-R12387 [endoplasmic reticulum] → H2O [endoplasmic reticulum] + NADP+ [endoplasmic reticulum] + 3-hydroxy-acetaminophen [endoplasmic reticulum]
   Genes: Cyp2a4

811. 3OHACMPitr (reversible) (MA-R12902_REV)
   3-hydroxy-acetaminophen [endoplasmic reticulum] → 3-hydroxy-acetaminophen [cytosol]

812. 3OHACMPitr (MA-R12902)
   3-hydroxy-acetaminophen [cytosol] → 3-hydroxy-acetaminophen [endoplasmic reticulum]

813. oxidation of acetaminophen to 3-OH-acetaminophen in hepatocytes (No2) (MA-R12387No2)
   1.177e-05 prot_Q05421 [cytosol] + pmet_MA-R12387 [endoplasmic reticulum] → H2O [endoplasmic reticulum] + NADP+ [endoplasmic reticulum] + 3-hydroxy-acetaminophen [endoplasmic reticulum]
   Genes: Cyp2e1

814. glucuronidation of acetaminophen in hepatocytes (arm) (arm_MA-R12462)
   UDP-glucuronate + acetaminophen/paracetamol → pmet_MA-R12462  (endoplasmic reticulum)
   Genes: Ugt1a1 or Ugt1a6b or Ugt1a7c

815. glucuronidation of acetaminophen in hepatocytes (No1) (MA-R12462No1)
   0.0034722 prot_Q63886 [cytosol] + pmet_MA-R12462 [endoplasmic reticulum] → H+ [endoplasmic reticulum] + UDP [endoplasmic reticulum] + Acetaminophen glucuronide [endoplasmic reticulum]
   Genes: Ugt1a1

816. ACMPGLUitr (MA-R12927)
   Acetaminophen glucuronide [endoplasmic reticulum] → Acetaminophen glucuronide [cytosol]

817. ACMPGLUitr (reversible) (MA-R12927_REV)
   Acetaminophen glucuronide [cytosol] → Acetaminophen glucuronide [endoplasmic reticulum]

818. efflux of acetaminophen-glucuronide-conjugate from enterocytes into portal blood (No1) (MA-R12466No1)
   ATP [cytosol] + H2O [cytosol] + Acetaminophen glucuronide [cytosol] + 5.2214e-06 prot_B2RX12 [cytosol] → ADP [cytosol] + H+ [cytosol] + Pi [cytosol] + Acetaminophen glucuronide [extracellular]
   Genes: Abcc3

819. uptake of acetaminophen-glucuronide-conjugate by the hepatocytes (No1) (MA-R12467No1)
   ATP [cytosol] + H2O [cytosol] + Acetaminophen glucuronide [extracellular] + 5.2214e-06 prot_B2RX12 [cytosol] → ADP [cytosol] + H+ [cytosol] + Pi [cytosol] + Acetaminophen glucuronide [cytosol]
   Genes: Abcc3

820. glucuronidation of acetaminophen in hepatocytes (No2) (MA-R12462No2)
   0.0034722 prot_Q6ZQM8 [cytosol] + pmet_MA-R12462 [endoplasmic reticulum] → H+ [endoplasmic reticulum] + UDP [endoplasmic reticulum] + Acetaminophen glucuronide [endoplasmic reticulum]
   Genes: Ugt1a7c

821. oxidation of AM9 to AM19 (cyclosporine) in hepatocytes (MA-R12475)
   H+ + NADPH + O2 + AM9 (cyclosporine) → H2O + NADP+ + AM19 (cyclosporine)  (endoplasmic reticulum)

822. AM19CSitr (MA-R12928)
   AM19 (cyclosporine) [endoplasmic reticulum] → AM19 (cyclosporine) [cytosol]

823. efflux of AM19-cyclosporine into bile (MA-R12476)
   ATP [cytosol] + H2O [cytosol] + AM19 (cyclosporine) [cytosol] → ADP [cytosol] + H+ [cytosol] + Pi [cytosol] + AM19 (cyclosporine) [extracellular]

824. efflux of AM19-cyclosporine into hepatic vein (reversible) (MA-R12524_REV)
   AM19 (cyclosporine) [extracellular] → AM19 (cyclosporine) [cytosol]

825. efflux of AM19-cyclosporine into hepatic vein (MA-R12524)
   AM19 (cyclosporine) [cytosol] → AM19 (cyclosporine) [extracellular]

826. AM19CSitr (reversible) (MA-R12928_REV)
   AM19 (cyclosporine) [cytosol] → AM19 (cyclosporine) [endoplasmic reticulum]

827. demethylation of AM1A to AM1A4N in hepatocytes (MA-R12477)
   H+ + SAH + AM1A (cyclosporine) → SAM + AM1A4N (cyclosporine)  (cytosol)

828. efflux of AM1A4N-cyclosporine into bile (MA-R12478)
   ATP [cytosol] + H2O [cytosol] + AM1A4N (cyclosporine) [cytosol] → ADP [cytosol] + H+ [cytosol] + Pi [cytosol] + AM1A4N (cyclosporine) [extracellular]

829. oxidation of AM1c to AM1Ac in hepatocytes (alternative mechanism) (MA-R12479)
   O2 + AM1c (cyclosporine) → H+ + H2O + AM1Ac (cyclosporine)  (endoplasmic reticulum)

830. AM1ACCSitr (reversible) (MA-R12929_REV)
   AM1Ac (cyclosporine) [endoplasmic reticulum] → AM1Ac (cyclosporine) [cytosol]

831. efflux of AM1Ac-cyclosporine into hepatic vein (MA-R12480)
   AM1Ac (cyclosporine) [cytosol] → AM1Ac (cyclosporine) [extracellular]

832. efflux of AM1Ac-cyclosporine into hepatic vein (reversible) (MA-R12480_REV)
   AM1Ac (cyclosporine) [extracellular] → AM1Ac (cyclosporine) [cytosol]

833. AM1ACCSitr (MA-R12929)
   AM1Ac (cyclosporine) [cytosol] → AM1Ac (cyclosporine) [endoplasmic reticulum]

834. formation of AM1A-cyclosporine in hepatocytes (MA-R12481)
   NADPH + O2 + AM1AL (cyclosporine) → H2O + NADP+ + AM1A (cyclosporine)  (endoplasmic reticulum)

835. AM1ACSitr (MA-R12930)
   AM1A (cyclosporine) [endoplasmic reticulum] → AM1A (cyclosporine) [cytosol]

836. efflux of AM1A-cyclosporine into bile (MA-R12482)
   ATP [cytosol] + H2O [cytosol] + AM1A (cyclosporine) [cytosol] → ADP [cytosol] + H+ [cytosol] + Pi [cytosol] + AM1A (cyclosporine) [extracellular]

837. efflux of AM1A (cyclosporine) into portal blood (reversible) (MA-R12483_REV)
   AM1A (cyclosporine) [extracellular] → AM1A (cyclosporine) [cytosol]

838. efflux of AM1A (cyclosporine) into portal blood (MA-R12483)
   AM1A (cyclosporine) [cytosol] → AM1A (cyclosporine) [extracellular]

839. AM1ACSitr (reversible) (MA-R12930_REV)
   AM1A (cyclosporine) [cytosol] → AM1A (cyclosporine) [endoplasmic reticulum]

840. formation of AM1AL-cyclosporine in hepatocytes (MA-R12484)
   NADP+ + AM1 (cyclosporine) → H+ + NADPH + AM1AL (cyclosporine)  (cytosol)

841. efflux of AM1AL-cyclosporine into bile (MA-R12485)
   ATP [cytosol] + H2O [cytosol] + AM1AL (cyclosporine) [cytosol] → ADP [cytosol] + H+ [cytosol] + Pi [cytosol] + AM1AL (cyclosporine) [extracellular]

842. efflux of AM1AL (cyclosporine) into portal blood (reversible) (MA-R12486_REV)
   AM1AL (cyclosporine) [extracellular] → AM1AL (cyclosporine) [cytosol]

843. efflux of AM1AL (cyclosporine) into portal blood (MA-R12486)
   AM1AL (cyclosporine) [cytosol] → AM1AL (cyclosporine) [extracellular]

844. AM1ALCSitr (MA-R12931)
   AM1AL (cyclosporine) [cytosol] → AM1AL (cyclosporine) [endoplasmic reticulum]

845. AM1ALCSitr (reversible) (MA-R12931_REV)
   AM1AL (cyclosporine) [endoplasmic reticulum] → AM1AL (cyclosporine) [cytosol]

846. demethylation of AM1c9 to AM1c4N9 in hepatocytes (alternative mechanism) (MA-R12487)
   H+ + SAH + AM1c9 (cyclosporine) → SAM + AM1c4N9 (cyclosporine)  (cytosol)

847. efflux of AM1c4N9-cyclosporine into bile (MA-R12488)
   ATP [cytosol] + H2O [cytosol] + AM1c4N9 (cyclosporine) [cytosol] → ADP [cytosol] + H+ [cytosol] + Pi [cytosol] + AM1c4N9 (cyclosporine) [extracellular]

848. oxidation of AM1c to AM1c9 in hepatocytes (alternative mechanism) (MA-R12489)
   H+ + NADPH + O2 + AM1c (cyclosporine) → H2O + NADP+ + AM1c9 (cyclosporine)  (endoplasmic reticulum)

849. AM1C9CSitr (MA-R12932)
   AM1c9 (cyclosporine) [endoplasmic reticulum] → AM1c9 (cyclosporine) [cytosol]

850. efflux of AM1c9-cyclosporine into bile (MA-R12490)
   ATP [cytosol] + H2O [cytosol] + AM1c9 (cyclosporine) [cytosol] → ADP [cytosol] + H+ [cytosol] + Pi [cytosol] + AM1c9 (cyclosporine) [extracellular]

851. efflux of AM1c9-cyclosporine into hepatic vein (reversible) (MA-R12491_REV)
   AM1c9 (cyclosporine) [extracellular] → AM1c9 (cyclosporine) [cytosol]

852. efflux of AM1c9-cyclosporine into hepatic vein (MA-R12491)
   AM1c9 (cyclosporine) [cytosol] → AM1c9 (cyclosporine) [extracellular]

853. AM1C9CSitr (reversible) (MA-R12932_REV)
   AM1c9 (cyclosporine) [cytosol] → AM1c9 (cyclosporine) [endoplasmic reticulum]

854. oxidation of cyclosporine to AM1c in hepatocytes (MA-R12492)
   H+ + NADPH + O2 + cyclosporine → H2O + NADP+ + AM1c (cyclosporine)  (endoplasmic reticulum)

855. glucuronidation of AM1c in hepatocytes (MA-R12495)
   UDP-glucuronate + AM1c (cyclosporine) → H+ + UDP + AM1c-glucuronide (cyclosporine)  (endoplasmic reticulum)

856. AM1CGLCitr (reversible) (MA-R12933_REV)
   AM1c-glucuronide (cyclosporine) [endoplasmic reticulum] → AM1c-glucuronide (cyclosporine) [cytosol]

857. efflux of AM1c-glucuronide into bile (MA-R12496)
   ATP [cytosol] + H2O [cytosol] + AM1c-glucuronide (cyclosporine) [cytosol] → ADP [cytosol] + H+ [cytosol] + Pi [cytosol] + AM1c-glucuronide (cyclosporine) [extracellular]

858. AM1CGLCitr (MA-R12933)
   AM1c-glucuronide (cyclosporine) [cytosol] → AM1c-glucuronide (cyclosporine) [endoplasmic reticulum]

859. AM1CCSitr (MA-R13015)
   AM1c (cyclosporine) [endoplasmic reticulum] → AM1c (cyclosporine) [cytosol]

860. efflux of AM1c-cyclosporine into bile (MA-R12493)
   ATP [cytosol] + H2O [cytosol] + AM1c (cyclosporine) [cytosol] → ADP [cytosol] + H+ [cytosol] + Pi [cytosol] + AM1c (cyclosporine) [extracellular]

861. efflux of AM1c-cyclosporine into hepatic vein (reversible) (MA-R12494_REV)
   AM1c (cyclosporine) [extracellular] → AM1c (cyclosporine) [cytosol]

862. efflux of AM1c-cyclosporine into hepatic vein (MA-R12494)
   AM1c (cyclosporine) [cytosol] → AM1c (cyclosporine) [extracellular]

863. AM1CCSitr (reversible) (MA-R13015_REV)
   AM1c (cyclosporine) [cytosol] → AM1c (cyclosporine) [endoplasmic reticulum]

864. efflux of AM1 (cyclosporine) into portal blood (MA-R12498)
   AM1 (cyclosporine) [cytosol] → AM1 (cyclosporine) [extracellular]

865. efflux of AM1 (cyclosporine) into portal blood (reversible) (MA-R12498_REV)
   AM1 (cyclosporine) [extracellular] → AM1 (cyclosporine) [cytosol]

866. efflux of AM1-cyclosporine into bile (MA-R12525)
   ATP [cytosol] + H2O [cytosol] + AM1 (cyclosporine) [cytosol] → ADP [cytosol] + H+ [cytosol] + Pi [cytosol] + AM1 (cyclosporine) [extracellular]

867. AM1CSAitr (reversible) (MA-R13024_REV)
   AM1 (cyclosporine) [cytosol] → AM1 (cyclosporine) [endoplasmic reticulum]

868. AM1CSAitr (MA-R13024)
   AM1 (cyclosporine) [endoplasmic reticulum] → AM1 (cyclosporine) [cytosol]

869. alternative pathway for formation of AM19 from AM1 in hepatocytes (No1) (MA-R12474No1)
   H+ [endoplasmic reticulum] + NADPH [endoplasmic reticulum] + O2 [endoplasmic reticulum] + AM1 (cyclosporine) [endoplasmic reticulum] + 0.00010808 prot_Q64464 [cytosol] → H2O [endoplasmic reticulum] + NADP+ [endoplasmic reticulum] + AM19 (cyclosporine) [endoplasmic reticulum]
   Genes: Cyp3a13